phaeogem Ectocarpus sp3 FEMALE: ethanol degradation IV
Organism: Ectocarpus
3 reactions and 19 genes.

1. RXN66-1
   ethanol + hydrogen peroxide → 2 H2O + acetaldehyde  (cytosol)
   Genes: (Ecto_sp3_F_contig17655_4915_1 and Ecto_sp3_F_contig5856_13773_1) or (Ecto_sp3_F_contig5856_13773_1) or (Ecto_sp3_F_contig1206_1673_1)

2. aldehyde dehydrogenase (NAD+) (RXN66-3)
   acetaldehyde + H2O + NAD+ → acetate + NADH + 2 H+  (cytosol)
   Genes: (Ecto_sp3_F_contig571_13564_1 and Ecto_sp3_F_contig45606_11725_1) or (Ecto_sp3_F_contig5584_13363_1) or (Ecto_sp3_F_contig7135_15231_1) or (Ecto_sp3_F_contig13872_2847_1) or (Ecto_sp3_F_contig619_14206_1) or (Ecto_sp3_F_contig571_13564_1) or (Ecto_sp3_F_contig7213_15342_1) or (Ecto_sp3_F_contig6676_14737_1 and Ecto_sp3_F_contig13872_2847_1) or (Ecto_sp3_F_contig703_15122_1 and Ecto_sp3_F_contig37760_10385_1) or (Ecto_sp3_F_contig2093_6260_1) or (Ecto_sp3_F_contig8079_16257_1) or (Ecto_sp3_F_contig705_15144_1)

3. acetate-CoA ligase (ACETATE--COA-LIGASE-RXN)
   coenzyme A + acetate + ATP ⇌ acetyl-CoA + diphosphate + AMP  (cytosol)
   Genes: (Ecto_sp3_F_contig4265_11231_1) or (Ecto_sp3_F_contig10023_121_1) or (Ecto_sp3_F_contig4648_11888_1)

Genes: Ecto_sp3_F_contig4265_11231_1, Ecto_sp3_F_contig10023_121_1, Ecto_sp3_F_contig4648_11888_1, Ecto_sp3_F_contig17655_4915_1, Ecto_sp3_F_contig5856_13773_1, Ecto_sp3_F_contig1206_1673_1, Ecto_sp3_F_contig571_13564_1, Ecto_sp3_F_contig45606_11725_1, Ecto_sp3_F_contig5584_13363_1, Ecto_sp3_F_contig7135_15231_1, Ecto_sp3_F_contig13872_2847_1, Ecto_sp3_F_contig619_14206_1, Ecto_sp3_F_contig7213_15342_1, Ecto_sp3_F_contig6676_14737_1, Ecto_sp3_F_contig703_15122_1, Ecto_sp3_F_contig37760_10385_1, Ecto_sp3_F_contig2093_6260_1, Ecto_sp3_F_contig8079_16257_1, Ecto_sp3_F_contig705_15144_1